starch degradation II in an organism or community that the file does not name
Subsystem of MAG4 (Sahak212/metabolic_models), a genome-scale metabolic model of an organism or community that the file does not name. It holds 4 reactions and 2 genes.

- Maltose + Amylotriose ⇌ D-Glucose + Maltotetraose in the cytosol. Amylomaltase (maltotriose) (EC 3.2.1.33, 2.4.1.25, 2.4.1.3), encoded by contig_2_143023_144954 or contig_4_1363956_1362004.
- Maltose + Maltotetraose ⇌ D-Glucose + Maltopentaose in the cytosol. Amylomaltase (maltotetraose) (EC 3.2.1.33, 2.4.1.25, 2.4.1.3), encoded by contig_2_143023_144954 or contig_4_1363956_1362004.
- Maltose + Maltopentaose ⇌ D-Glucose + Maltohexaose in the cytosol. Amylomaltase (maltopentaose) (EC 3.2.1.33, 2.4.1.25, 2.4.1.3), encoded by contig_2_143023_144954 or contig_4_1363956_1362004.
- Maltose + Maltohexaose ⇌ D-Glucose + Maltoheptaose in the cytosol. Amylomaltase (maltohexaose) (EC 3.2.1.33, 2.4.1.25, 2.4.1.3), encoded by contig_2_143023_144954 or contig_4_1363956_1362004.

Genes: contig_2_143023_144954, contig_4_1363956_1362004